Cardiolipin Biosynthesis CL(i-14:0/i-15:0/a-21:0/i-22:0)[rac] (PW450075)

Organism: Homo sapiens
Category: Metabolic

Summary:
Cardiolipin (CL) is an important component of the inner mitochondrial membrane where it constitutes about 20% of the total lipid composition. It is essential for the optimal function of numerous enzymes that are involved in mitochondrial energy metabolism (Wikipedia). Cardiolipin biosynthesis occurs mainly in the mitochondria, but there also exists an alternative synthesis route for CDP-diacylglycerol that takes place in the endoplasmic reticulum. This second route may supplement this pathway. All membrane-localized enzymes are coloured dark green in the image. First, dihydroxyacetone phosphate (or glycerone phosphate) from glycolysis is used by the cytosolic enzyme glycerol-3-phosphate dehydrogenase [NAD(+)] to synthesize sn-glycerol 3-phosphate. Second, the mitochondrial outer membrane enzyme glycerol-3-phosphate acyltransferase esterifies an acyl-group to the sn-1 position of sn-glycerol 3-phosphate to form 1-acyl-sn-glycerol 3-phosphate (lysophosphatidic acid or LPA). Third, the enzyme 1-acyl-sn-glycerol-3-phosphate acyltransferase converts LPA into phosphatidic acid (PA or 1,2-diacyl-sn-glycerol 3-phosphate) by esterifying an acyl-group to the sn-2 position of the glycerol backbone. PA is then transferred to the inner mitochondrial membrane to continue cardiolipin synthesis. Fourth, magnesium-dependent phosphatidate cytidylyltransferase catalyzes the conversion of PA into CDP-diacylglycerol. Fifth, CDP-diacylglycerol--glycerol-3-phosphate 3-phosphatidyltransferase synthesizes phosphatidylglycerophosphate (PGP). Sixth, phosphatidylglycerophosphatase and protein-tyrosine phosphatase dephosphorylates PGP to form phosphatidylglycerol (PG). Last, cardiolipin synthase catalyzes the synthesis of cardiolipin by transferring a phosphatidyl group from a second CDP-diacylglycerol to PG. It requires a divalent metal cation cofactor.

Reactions among these elements:
1. Dihydroxyacetone phosphate + NADH => Glycerol 3-phosphate + NAD; catalyst: Glycerol-3-phosphate dehydrogenase [NAD(+)], cytoplasmic (GPD1)
2. Isotetradecanoyl-CoA + Glycerol 3-phosphate => Coenzyme A + LysoPA(i-14:0/0:0); catalyst: Glycerol-3-phosphate acyltransferase (GPAM)
3. LysoPA(i-14:0/0:0) + Isopentadecanoyl-CoA => PA(i-14:0/i-15:0) + Coenzyme A; catalyst: 1-Acyl-sn-glycerol-3-phosphate acyltransferase epsilon (AGPAT5)
4. Cytidine triphosphate + PA(i-14:0/i-15:0) => Pyrophosphate + CDP-DG(i-14:0/i-15:0); catalyst: Phosphatidate cytidylyltransferase 2 (CDS2)
5. CDP-DG(i-14:0/i-15:0) + Glycerol 3-phosphate => PGP(i-14:0/i-15:0) + Cytidine monophosphate; catalyst: CDP-diacylglycerol--glycerol-3-phosphate 3-phosphatidyltransferase, mitochondrial (PGS1)

Proteins:
Glycerol-3-phosphate dehydrogenase [NAD(+)], cytoplasmic (GPD1, P21695); 1-Acyl-sn-glycerol-3-phosphate acyltransferase epsilon (AGPAT5, Q9NUQ2); Phosphatidate cytidylyltransferase 2 (CDS2, O95674); CDP-diacylglycerol--glycerol-3-phosphate 3-phosphatidyltransferase, mitochondrial (PGS1, Q32NB8); Phosphatidylglycerophosphatase and protein-tyrosine phosphatase 1 (PTPMT1, Q8WUK0); Cardiolipin synthase (CRLS1, Q9UJA2); Glycerol-3-phosphate acyltransferase

Genes in the diagram:
GPAM

Metabolites:
CDP-DG(a-21:0/i-22:0); CDP-DG(i-14:0/i-15:0); Coenzyme A; Cytidine monophosphate; Cytidine triphosphate; Dihydroxyacetone phosphate; Glycerol 3-phosphate; Hydrogen Ion; Isopentadecanoyl-CoA; Isotetradecanoyl-CoA; LysoPA(i-14:0/0:0); NAD; NADH; PA(i-14:0/i-15:0); PG(16:0/16:0); PGP(i-14:0/i-15:0); Phosphate; Pyrophosphate; Water

References:
PMID 16678169, PMID 21173190, PMID 22409430, PMID 16460752